One subsystem of iCN718 strain model 470.775, a genome-scale metabolic model of Acinetobacter baumannii strain 470.775: 8 reactions.

Boundary reactions, cytosol, leaves the system: L-Methionine; protein; RNA c; Cav c; Phospholipid c; Lipids c; Lps c; Biomass: total.

Subsystem: Intracellular demand